A KEGG organism pathway
Organism: Aliarcobacter faecis (Prokaryotes > Bacteria > Campylobacterota > Aliarcobacter) (part 2 of 6)
Projected from a reference pathway through KEGG orthologs, so not all of it need apply to this organism.

[Reaction sequence 9]
Step 8: 7-Cyano-7-carbaguanine <=> 7-Aminomethyl-7-carbaguanine. 7-Aminomethyl-7-carbaguanine + 2 NADP+ <=> 7-Cyano-7-carbaguanine + 2 NADPH + 2 H+ (R07605, EC 1.7.1.13). Catalysed by 7-cyano-7-deazaguanine reductase: queF (AFAEC_0004).

[Reaction sequence 10]
Step 1: L-Aspartate <=> 4-Phospho-L-aspartate. Reaction R00480 (lysC), as in step 1 of reaction sequence 5.
Step 2: 4-Phospho-L-aspartate <=> L-Aspartate 4-semialdehyde. Reaction R02291 (asd), as in step 2 of reaction sequence 5.
Step 3: L-Aspartate 4-semialdehyde <=> (2S,4S)-4-Hydroxy-2,3,4,5-tetrahydrodipicolinate. L-Aspartate 4-semialdehyde + Pyruvate <=> (2S,4S)-4-Hydroxy-2,3,4,5-tetrahydrodipicolinate + H2O (R10147, EC 4.3.3.7). Catalysed by 4-hydroxy-tetrahydrodipicolinate synthase: dapA (AFAEC_1435).
Step 4: (2S,4S)-4-Hydroxy-2,3,4,5-tetrahydrodipicolinate <=> 2,3,4,5-Tetrahydrodipicolinate. 2,3,4,5-Tetrahydrodipicolinate + NAD+ + H2O <=> (2S,4S)-4-Hydroxy-2,3,4,5-tetrahydrodipicolinate + NADH + H+ (R04198, EC 1.17.1.8). Catalysed by 4-hydroxy-tetrahydrodipicolinate reductase: dapB (AFAEC_0225). Alternatively: 2,3,4,5-Tetrahydrodipicolinate + NADP+ + H2O <=> (2S,4S)-4-Hydroxy-2,3,4,5-tetrahydrodipicolinate + NADPH + H+ (R04199, EC 1.17.1.8). Catalysed by 4-hydroxy-tetrahydrodipicolinate reductase: dapB.
Step 5: 2,3,4,5-Tetrahydrodipicolinate <=> L-2-Amino-6-oxoheptanedioate. L-2-Amino-6-oxoheptanedioate <=> 2,3,4,5-Tetrahydrodipicolinate + H2O (R04336). Non-enzymatic.
Step 6: L-2-Amino-6-oxoheptanedioate <=> meso-2,6-Diaminoheptanedioate. meso-2,6-Diaminoheptanedioate + NADP+ + H2O <=> L-2-Amino-6-oxoheptanedioate + Ammonia + NADPH + H+ (R02755, EC 1.4.1.16). Catalysed by diaminopimelate dehydrogenase: ddh (AFAEC_1025).
Step 7: meso-2,6-Diaminoheptanedioate <=> L-Lysine. meso-2,6-Diaminoheptanedioate <=> L-Lysine + CO2 (R00451, EC 4.1.1.20). Catalysed by diaminopimelate decarboxylase: lysA (AFAEC_0211).

[Reaction sequence 11]
Step 1: Phosphoenolpyruvate + D-Erythrose 4-phosphate <=> 2-Dehydro-3-deoxy-D-arabino-heptonate 7-phosphate. Phosphoenolpyruvate + D-Erythrose 4-phosphate + H2O <=> 2-Dehydro-3-deoxy-D-arabino-heptonate 7-phosphate + Orthophosphate (R01826, EC 2.5.1.54). Catalysed by 3-deoxy-7-phosphoheptulonate synthase: aroG (AFAEC_2046).
Step 2: 2-Dehydro-3-deoxy-D-arabino-heptonate 7-phosphate <=> 3-Dehydroquinate. 2-Dehydro-3-deoxy-D-arabino-heptonate 7-phosphate <=> 3-Dehydroquinate + Orthophosphate (R03083, EC 4.2.3.4). Catalysed by 3-dehydroquinate synthase: aroB (AFAEC_1059).
Step 3: 3-Dehydroquinate <=> 3-Dehydroshikimate. 3-Dehydroquinate <=> 3-Dehydroshikimate + H2O (R03084, EC 4.2.1.10). Catalysed by 3-dehydroquinate dehydratase II: aroD (AFAEC_0642).
Step 4: 3-Dehydroshikimate <=> Shikimate. Shikimate + NADP+ <=> 3-Dehydroshikimate + NADPH + H+ (R02413, EC 1.1.1.25). Catalysed by shikimate dehydrogenase: aroE (AFAEC_1027).
Step 5: Shikimate <=> Shikimate 3-phosphate. ATP + Shikimate <=> ADP + Shikimate 3-phosphate (R02412, EC 2.7.1.71). Catalysed by shikimate kinase: aroK (AFAEC_1834).
Step 6: Shikimate 3-phosphate <=> 5-O-(1-Carboxyvinyl)-3-phosphoshikimate. Phosphoenolpyruvate + Shikimate 3-phosphate <=> Orthophosphate + 5-O-(1-Carboxyvinyl)-3-phosphoshikimate (R03460, EC 2.5.1.19). Catalysed by 3-phosphoshikimate 1-carboxyvinyltransferase: aroA (AFAEC_0248).
Step 7: 5-O-(1-Carboxyvinyl)-3-phosphoshikimate <=> Chorismate. 5-O-(1-Carboxyvinyl)-3-phosphoshikimate <=> Chorismate + Orthophosphate (R01714, EC 4.2.3.5). Catalysed by chorismate synthase: aroC (AFAEC_1688).

[Reaction sequence 12]
Step 1: Oxaloacetate + Acetyl-CoA <=> Citrate. Citrate + CoA <=> Acetyl-CoA + H2O + Oxaloacetate (R00351, EC 2.3.3.1, 2.3.3.5). Catalysed by citrate synthase: gltA (AFAEC_1918); 2-methylcitrate synthase: prpC (AFAEC_1950).
Step 2: Citrate <=> Isocitrate. Citrate <=> cis-Aconitate + H2O (R01325, EC 4.2.1.3). Catalysed by aconitate hydratase 2 / 2-methylisocitrate dehydratase: acnB (AFAEC_0932). Then: Isocitrate <=> cis-Aconitate + H2O (R01900, EC 4.2.1.3). Catalysed by aconitate hydratase 2 / 2-methylisocitrate dehydratase: acnB. Alternatively: Citrate <=> Isocitrate (R01324, EC 4.2.1.3). Catalysed by aconitate hydratase 2 / 2-methylisocitrate dehydratase: acnB.
Step 3: Isocitrate <=> 2-Oxoglutarate. Isocitrate + NADP+ <=> Oxalosuccinate + NADPH + H+ (R01899, EC 1.1.1.42). Catalysed by isocitrate dehydrogenase: icd (AFAEC_1218). Then: Oxalosuccinate <=> 2-Oxoglutarate + CO2 (R00268, EC 1.1.1.42). Catalysed by isocitrate dehydrogenase: icd. Alternatively: Isocitrate + NADP+ <=> 2-Oxoglutarate + CO2 + NADPH + H+ (R00267, EC 1.1.1.42). Catalysed by isocitrate dehydrogenase: icd.

[Reaction sequence 13]
Step 1: D-Fructose 6-phosphate <=> D-Glucosamine 6-phosphate. L-Glutamine + D-Fructose 6-phosphate <=> L-Glutamate + D-Glucosamine 6-phosphate (R00768, EC 2.6.1.16). Catalysed by glutamine---fructose-6-phosphate transaminase (isomerizing): glmS (AFAEC_0519).
Step 2: D-Glucosamine 6-phosphate <=> alpha-D-Glucosamine 1-phosphate. alpha-D-Glucosamine 1-phosphate <=> D-Glucosamine 6-phosphate (R02060, EC 5.4.2.10). Catalysed by phosphoglucosamine mutase: glmM (AFAEC_2115).
Step 3: alpha-D-Glucosamine 1-phosphate <=> N-Acetyl-alpha-D-glucosamine 1-phosphate. Acetyl-CoA + alpha-D-Glucosamine 1-phosphate <=> CoA + N-Acetyl-alpha-D-glucosamine 1-phosphate (R05332, EC 2.3.1.157). Catalysed by bifunctional UDP-N-acetylglucosamine pyrophosphorylase / glucosamine-1-phosphate N-acetyltransferase: glmU (AFAEC_0155).
Step 4: N-Acetyl-alpha-D-glucosamine 1-phosphate <=> UDP-N-acetyl-alpha-D-glucosamine. UTP + N-Acetyl-alpha-D-glucosamine 1-phosphate <=> Diphosphate + UDP-N-acetyl-alpha-D-glucosamine (R00416, EC 2.7.7.23). Catalysed by bifunctional UDP-N-acetylglucosamine pyrophosphorylase / glucosamine-1-phosphate N-acetyltransferase: glmU.
Step 5: UDP-N-acetyl-alpha-D-glucosamine <=> UDP-N-acetyl-3-(1-carboxyvinyl)-D-glucosamine. Phosphoenolpyruvate + UDP-N-acetyl-alpha-D-glucosamine <=> UDP-N-acetyl-3-(1-carboxyvinyl)-D-glucosamine + Orthophosphate (R00660, EC 2.5.1.7). Catalysed by UDP-N-acetylglucosamine 1-carboxyvinyltransferase: murA (AFAEC_0433).
Step 6: UDP-N-acetyl-3-(1-carboxyvinyl)-D-glucosamine <=> UDP-N-acetylmuramate. UDP-N-acetylmuramate + NAD+ <=> UDP-N-acetyl-3-(1-carboxyvinyl)-D-glucosamine + NADH + H+ (R03191, EC 1.3.1.98). Catalysed by UDP-N-acetylmuramate dehydrogenase: murB (AFAEC_0095). Alternatively: UDP-N-acetylmuramate + NADP+ <=> UDP-N-acetyl-3-(1-carboxyvinyl)-D-glucosamine + NADPH + H+ (R03192, EC 1.3.1.98). Catalysed by UDP-N-acetylmuramate dehydrogenase: murB.

[Reaction sequence 14]
Step 1: Chorismate <=> Anthranilate. Chorismate + Ammonia <=> Anthranilate + Pyruvate + H2O (R00985, EC 4.1.3.27). Catalysed by anthranilate synthase component I: trpE (AFAEC_1559); anthranilate synthase component II: trpG (AFAEC_0294). Alternatively: Chorismate + L-Glutamine <=> Anthranilate + Pyruvate + L-Glutamate (R00986, EC 4.1.3.27). Catalysed by anthranilate synthase component I: trpE; anthranilate synthase component II: trpG.
Step 2: Anthranilate <=> N-(5-Phospho-D-ribosyl)anthranilate. N-(5-Phospho-D-ribosyl)anthranilate + Diphosphate <=> Anthranilate + 5-Phospho-alpha-D-ribose 1-diphosphate (R01073, EC 2.4.2.18). Catalysed by anthranilate phosphoribosyltransferase: trpD (AFAEC_1097).
Step 3: N-(5-Phospho-D-ribosyl)anthranilate <=> 1-(2-Carboxyphenylamino)-1-deoxy-D-ribulose 5-phosphate (R03509, EC 5.3.1.24). Catalysed by phosphoribosylanthranilate isomerase: trpF (AFAEC_0997).
Step 4: 1-(2-Carboxyphenylamino)-1-deoxy-D-ribulose 5-phosphate <=> Indoleglycerol phosphate. 1-(2-Carboxyphenylamino)-1-deoxy-D-ribulose 5-phosphate <=> Indoleglycerol phosphate + CO2 + H2O (R03508, EC 4.1.1.48). Catalysed by indole-3-glycerol phosphate synthase: trpC (AFAEC_1462).
Step 5: Indoleglycerol phosphate <=> L-Tryptophan. L-Serine + Indoleglycerol phosphate <=> L-Tryptophan + D-Glyceraldehyde 3-phosphate + H2O (R02722, EC 4.2.1.20). Catalysed by tryptophan synthase alpha chain: trpA (AFAEC_0533); tryptophan synthase beta chain: trpB1 (AFAEC_1548), trpB2 (AFAEC_2303).

[Reaction sequence 15]
Step 1: Nitrate <=> Nitrite. Nitrite + Acceptor + H2O <=> Nitrate + Reduced acceptor (R00798, EC 1.7.99.-). Catalysed by nitrate reductase (cytochrome): napA (AFAEC_1874); nitrate reductase (cytochrome), electron transfer subunit: napB (AFAEC_1877).
- Alternative to step 1: Nitrate <=> Nitrite. 2 Ferrocytochrome + Nitrate <=> 2 Ferricytochrome + Nitrite + H2O (R03071, EC 1.9.6.1). Catalysed by nitrate reductase (cytochrome): napA.
Step 2: Nitrite <=> Nitric oxide. Nitric oxide + H2O + Ferricytochrome c <=> Nitrite + Ferrocytochrome c + H+ (R00783, EC 1.7.2.1). Catalysed by nitrite reductase (NO-forming) / hydroxylamine reductase: AFAEC_1629. Alternatively: Nitric oxide + H2O + Oxidized azurin <=> Nitrite + Reduced azurin + H+ (R00785, EC 1.7.2.1). Catalysed by nitrite reductase (NO-forming) / hydroxylamine reductase: AFAEC_1629.
Step 3: Nitric oxide <=> Nitrous oxide. 2 Nitric oxide + 2 Ferrocytochrome c + 2 H+ <=> Nitrous oxide + 2 Ferricytochrome c + H2O (R00294, EC 1.7.2.5). Catalysed by nitric oxide reductase subunit C: AFAEC_1632; nitric oxide reductase subunit B: AFAEC_1631.
Step 4: Nitrous oxide <=> Nitrogen. Nitrogen + 2 Ferricytochrome c + H2O <=> Nitrous oxide + 2 Ferrocytochrome c + 2 H+ (R02804, EC 1.7.2.4). Catalysed by nitrous-oxide reductase: nosZ (AFAEC_0910).

[Reaction sequence 16]
Step 1: L-Glutamate <=> N-Acetyl-L-glutamate. Acetyl-CoA + L-Glutamate <=> CoA + N-Acetyl-L-glutamate (R00259, EC 2.3.1.1). Catalysed by amino-acid N-acetyltransferase: AFAEC_1385; glutamate N-acetyltransferase / amino-acid N-acetyltransferase: argJ (AFAEC_0490).
Step 2: N-Acetyl-L-glutamate <=> N-Acetyl-L-glutamate 5-phosphate. ATP + N-Acetyl-L-glutamate <=> ADP + N-Acetyl-L-glutamate 5-phosphate (R02649, EC 2.7.2.8). Catalysed by acetylglutamate kinase: argB (AFAEC_0266).
Step 3: N-Acetyl-L-glutamate 5-phosphate <=> N-Acetyl-L-glutamate 5-semialdehyde. N-Acetyl-L-glutamate 5-semialdehyde + Orthophosphate + NADP+ <=> N-Acetyl-L-glutamate 5-phosphate + NADPH + H+ (R03443, EC 1.2.1.38). Catalysed by N-acetyl-gamma-glutamyl-phosphate reductase: argCII (AFAEC_1342).
Step 4: N-Acetyl-L-glutamate 5-semialdehyde <=> N-Acetylornithine. N-Acetylornithine + 2-Oxoglutarate <=> N-Acetyl-L-glutamate 5-semialdehyde + L-Glutamate (R02283, EC 2.6.1.11). Catalysed by acetylornithine/N-succinyldiaminopimelate aminotransferase: argDII (AFAEC_0883), argD (AFAEC_2009).
Step 5: N-Acetylornithine <=> L-Ornithine. N-Acetylornithine + L-Glutamate <=> L-Ornithine + N-Acetyl-L-glutamate (R02282, EC 2.3.1.35). Catalysed by glutamate N-acetyltransferase / amino-acid N-acetyltransferase: argJ.

[Reaction sequence 17]
Step 1: IMP <=> Xanthosine 5'-phosphate. IMP + NAD+ + H2O <=> Xanthosine 5'-phosphate + NADH + H+ (R01130, EC 1.1.1.205). Catalysed by IMP dehydrogenase: guaB (AFAEC_1023).
Step 2: Xanthosine 5'-phosphate <=> GMP. ATP + Xanthosine 5'-phosphate + Ammonia <=> AMP + Diphosphate + GMP (R01230, EC 6.3.5.2). Catalysed by GMP synthase (glutamine-hydrolysing): guaA (AFAEC_0835). Alternatively: ATP + Xanthosine 5'-phosphate + L-Glutamine + H2O <=> AMP + Diphosphate + GMP + L-Glutamate (R01231, EC 6.3.5.2). Catalysed by GMP synthase (glutamine-hydrolysing): guaA.
Step 3: GMP <=> GDP. ATP + GMP <=> ADP + GDP (R00332, EC 2.7.4.8). Catalysed by guanylate kinase: gmk (AFAEC_0679).
Step 4: GDP <=> GTP. ATP + GDP <=> ADP + GTP (R00330, EC 2.7.4.6). Catalysed by nucleoside-diphosphate kinase: ndk.

[Reaction sequence 18]
Step 1: UMP <=> UDP. ATP + UMP <=> ADP + UDP (R00158, EC 2.7.4.22). Catalysed by uridylate kinase: pyrH (AFAEC_1563).
Step 2: UDP <=> UTP. ATP + UDP <=> ADP + UTP (R00156, EC 2.7.4.6). Catalysed by nucleoside-diphosphate kinase: ndk.
Step 3: UTP <=> CTP. ATP + UTP + Ammonia <=> ADP + Orthophosphate + CTP (R00571, EC 6.3.4.2). Catalysed by CTP synthase: pyrG (AFAEC_2006). Alternatively: ATP + UTP + L-Glutamine + H2O <=> ADP + Orthophosphate + CTP + L-Glutamate (R00573, EC 6.3.4.2). Catalysed by CTP synthase: pyrG.
Step 4: CTP <=> CDP. ATP + CDP <=> ADP + CTP (R00570, EC 2.7.4.6). Catalysed by nucleoside-diphosphate kinase: ndk.

[Reaction sequence 19]
Step 1: Sedoheptulose 7-phosphate <=> D-glycero-beta-D-manno-Heptose 7-phosphate (R05645, EC 5.3.1.28). Catalysed by D-sedoheptulose 7-phosphate isomerase: gmhA (AFAEC_0483).
Step 2: D-glycero-beta-D-manno-Heptose 7-phosphate <=> D-glycero-beta-D-manno-Heptose 1,7-bisphosphate. ATP + D-glycero-beta-D-manno-Heptose 7-phosphate <=> ADP + D-glycero-beta-D-manno-Heptose 1,7-bisphosphate (R05646, EC 2.7.1.167). Catalysed by D-beta-D-heptose 7-phosphate kinase / D-beta-D-heptose 1-phosphate adenosyltransferase: waaE (AFAEC_0484).
Step 3: D-glycero-beta-D-manno-Heptose 1,7-bisphosphate <=> D-glycero-beta-D-manno-Heptose 1-phosphate. D-glycero-beta-D-manno-Heptose 1,7-bisphosphate + H2O <=> D-glycero-beta-D-manno-Heptose 1-phosphate + Orthophosphate (R05647, EC 3.1.3.82). Catalysed by D-glycero-D-manno-heptose 1,7-bisphosphate phosphatase: gmhB (AFAEC_0486).
Step 4: D-glycero-beta-D-manno-Heptose 1-phosphate <=> ADP-D-glycero-beta-D-manno-heptose. ATP + D-glycero-beta-D-manno-Heptose 1-phosphate <=> Diphosphate + ADP-D-glycero-beta-D-manno-heptose (R05644, EC 2.7.7.70). Catalysed by D-beta-D-heptose 7-phosphate kinase / D-beta-D-heptose 1-phosphate adenosyltransferase: waaE.
Step 5: ADP-D-glycero-beta-D-manno-heptose <=> ADP-L-glycero-beta-D-manno-heptose (R05176, EC 5.1.3.20). Catalysed by ADP-L-glycero-D-manno-heptose 6-epimerase: waaD (AFAEC_0485).

[Reaction sequence 20]
Step 1: L-Aspartate <=> Iminoaspartate. L-Aspartate + Oxygen <=> Iminoaspartate + Hydrogen peroxide (R00481, EC 1.4.3.16). Catalysed by L-aspartate oxidase: nadB (AFAEC_0834).
Step 2: Iminoaspartate <=> Quinolinate. Quinolinate + 2 H2O + Orthophosphate <=> Iminoaspartate + Glycerone phosphate (R04292, EC 2.5.1.72). Catalysed by quinolinate synthase: nadA (AFAEC_2012).
Step 3: Quinolinate <=> Nicotinate D-ribonucleotide. Nicotinate D-ribonucleotide + Diphosphate + CO2 <=> Quinolinate + 5-Phospho-alpha-D-ribose 1-diphosphate (R03348, EC 2.4.2.19). Catalysed by nicotinate-nucleotide pyrophosphorylase (carboxylating): nadC (AFAEC_2013).
Step 4: Nicotinate D-ribonucleotide <=> Deamino-NAD+. ATP + Nicotinate D-ribonucleotide <=> Diphosphate + Deamino-NAD+ (R03005, EC 2.7.7.18). Catalysed by nicotinate-nucleotide adenylyltransferase: nadD_rsfS (AFAEC_0206).
Step 5: Deamino-NAD+ <=> NAD+. ATP + Deamino-NAD+ + Ammonia <=> AMP + Diphosphate + NAD+ (R00189, EC 6.3.1.5). Catalysed by NAD+ synthase: nadE (AFAEC_1237).

[Reaction sequence 21]
Step 1: L-Valine <=> 3-Methyl-2-oxobutanoic acid. Reaction R01214 (ilvE), as in step 5 of reaction sequence 3.
Step 2: 3-Methyl-2-oxobutanoic acid <=> 2-Dehydropantoate. 5,10-Methylenetetrahydrofolate + 3-Methyl-2-oxobutanoic acid + H2O <=> Tetrahydrofolate + 2-Dehydropantoate (R01226, EC 2.1.2.11). Catalysed by 3-methyl-2-oxobutanoate hydroxymethyltransferase: panB (AFAEC_0532).
Step 3: 2-Dehydropantoate <=> (R)-Pantoate. (R)-Pantoate + NADP+ <=> 2-Dehydropantoate + NADPH + H+ (R02472, EC 1.1.1.169). Catalysed by 2-dehydropantoate 2-reductase: panE (AFAEC_1840).
Step 4: New starting compound: L-Aspartate <=> beta-Alanine. L-Aspartate <=> beta-Alanine + CO2 (R00489, EC 4.1.1.11). Catalysed by aspartate 1-decarboxylase: panD (AFAEC_0510).
Step 5: (R)-Pantoate + beta-Alanine <=> Pantothenate. ATP + (R)-Pantoate + beta-Alanine <=> AMP + Diphosphate + Pantothenate (R02473, EC 6.3.2.1). Catalysed by pantoate--beta-alanine ligase: panC (AFAEC_2054).

[Reaction sequence 22]
Step 1: D-Fructose 6-phosphate + D-Glyceraldehyde 3-phosphate <=> D-Erythrose 4-phosphate + D-Xylulose 5-phosphate (R01067, EC 2.2.1.1). Catalysed by transketolase: tkt (AFAEC_2070).
Step 2: D-Erythrose 4-phosphate + D-Fructose 6-phosphate <=> Sedoheptulose 7-phosphate + D-Glyceraldehyde 3-phosphate. Sedoheptulose 7-phosphate + D-Glyceraldehyde 3-phosphate <=> D-Erythrose 4-phosphate + D-Fructose 6-phosphate (R08575, EC 2.2.1.2). Catalysed by transaldolase: tal (AFAEC_2047).
Step 3: Sedoheptulose 7-phosphate + D-Glyceraldehyde 3-phosphate <=> D-Ribose 5-phosphate + D-Xylulose 5-phosphate (R01641, EC 2.2.1.1). Catalysed by transketolase: tkt.
Step 4: D-Xylulose 5-phosphate <=> D-Ribulose 5-phosphate. D-Ribulose 5-phosphate <=> D-Xylulose 5-phosphate (R01529, EC 5.1.3.1). Catalysed by ribulose-phosphate 3-epimerase: rpe (AFAEC_0996).
Step 5: D-Ribulose 5-phosphate <=> D-Ribose 5-phosphate. D-Ribose 5-phosphate <=> D-Ribulose 5-phosphate (R01056, EC 5.3.1.6). Catalysed by ribose 5-phosphate isomerase B: rpiB (AFAEC_1580).

[Reaction sequence 23]
Step 1: Pantothenate <=> D-4'-Phosphopantothenate. ATP + Pantothenate <=> ADP + D-4'-Phosphopantothenate (R03018, EC 2.7.1.33). Catalysed by type III pantothenate kinase: coaX (AFAEC_1908).
Step 2: D-4'-Phosphopantothenate <=> (R)-4'-Phosphopantothenoyl-L-cysteine. CTP + D-4'-Phosphopantothenate + L-Cysteine <=> CMP + Diphosphate + (R)-4'-Phosphopantothenoyl-L-cysteine (R04231, EC 6.3.2.5). Catalysed by phosphopantothenoylcysteine decarboxylase / phosphopantothenate---cysteine ligase: dfp (AFAEC_0156).
Step 3: (R)-4'-Phosphopantothenoyl-L-cysteine <=> Pantetheine 4'-phosphate. (R)-4'-Phosphopantothenoyl-L-cysteine <=> Pantetheine 4'-phosphate + CO2 (R03269, EC 4.1.1.36). Catalysed by phosphopantothenoylcysteine decarboxylase / phosphopantothenate---cysteine ligase: dfp.
Step 4: Pantetheine 4'-phosphate <=> Dephospho-CoA. ATP + Pantetheine 4'-phosphate <=> Diphosphate + Dephospho-CoA (R03035, EC 2.7.7.3). Catalysed by pantetheine-phosphate adenylyltransferase: coaD (AFAEC_1400).
Step 5: Dephospho-CoA <=> CoA. ATP + Dephospho-CoA <=> ADP + CoA (R00130, EC 2.7.1.24). Catalysed by dephospho-CoA kinase: coaE (AFAEC_2179).

[Reaction sequence 24]
Step 1: Pimeloyl-[acyl-carrier protein] <=> 8-Amino-7-oxononanoate. Pimeloyl-[acyl-carrier protein] + L-Alanine <=> 8-Amino-7-oxononanoate + Acyl-carrier protein + CO2 (R10124, EC 2.3.1.47). Catalysed by 8-amino-7-oxononanoate synthase: bioF (AFAEC_1992).
Step 2: New starting compound: Pimeloyl-CoA <=> 8-Amino-7-oxononanoate. Pimeloyl-CoA + L-Alanine <=> 8-Amino-7-oxononanoate + CoA + CO2 (R03210, EC 2.3.1.47). Catalysed by 8-amino-7-oxononanoate synthase: bioF.
Step 3: 8-Amino-7-oxononanoate <=> 7,8-Diaminononanoate. S-Adenosyl-L-methionine + 8-Amino-7-oxononanoate <=> S-Adenosyl-4-methylthio-2-oxobutanoate + 7,8-Diaminononanoate (R03231, EC 2.6.1.62). Catalysed by adenosylmethionine---8-amino-7-oxononanoate aminotransferase: bioA (AFAEC_1730).
Step 4: 7,8-Diaminononanoate <=> Dethiobiotin. ATP + 7,8-Diaminononanoate + CO2 <=> ADP + Orthophosphate + Dethiobiotin (R03182, EC 6.3.3.3). Catalysed by dethiobiotin synthetase: bioD (AFAEC_0406).
Step 5: Dethiobiotin <=> Biotin. Dethiobiotin + Sulfur donor + 2 S-Adenosyl-L-methionine + 2 e- + 2 H+ <=> Biotin + 2 L-Methionine + 2 5'-Deoxyadenosine (R01078, EC 2.8.1.6). Catalysed by biotin synthase: bioB (AFAEC_0091).

[Reaction sequence 25]
Step 1: GTP <=> (8S)-3',8-Cyclo-7,8-dihydroguanosine 5'-triphosphate. GTP + S-Adenosyl-L-methionine + Reduced acceptor <=> (8S)-3',8-Cyclo-7,8-dihydroguanosine 5'-triphosphate + 5'-Deoxyadenosine + L-Methionine + Acceptor (R09394, EC 4.1.99.22). Catalysed by GTP 3',8-cyclase: moaA (AFAEC_1870).
Step 2: (8S)-3',8-Cyclo-7,8-dihydroguanosine 5'-triphosphate <=> Precursor Z. (8S)-3',8-Cyclo-7,8-dihydroguanosine 5'-triphosphate + H2O <=> Precursor Z + Diphosphate (R11372, EC 4.6.1.17). Catalysed by cyclic pyranopterin monophosphate synthase: moaC (AFAEC_0098).
Step 3: Precursor Z <=> Molybdopterin. Precursor Z + 2 Thiocarboxy-[sulfur-carrier protein] <=> Molybdopterin + 2 Sulfur-carrier protein (R09395, EC 2.8.1.12). Catalysed by molybdopterin synthase catalytic subunit: moaE (AFAEC_0309).
Step 4: Molybdopterin <=> Adenylated molybdopterin. ATP + Molybdopterin <=> Diphosphate + Adenylated molybdopterin (R09726, EC 2.7.7.75). Catalysed by molybdopterin adenylyltransferase: mogA (AFAEC_1064).
Step 5: Adenylated molybdopterin <=> Molybdoenzyme molybdenum cofactor. Adenylated molybdopterin + Molybdate <=> Molybdoenzyme molybdenum cofactor + AMP + H2O (R09735, EC 2.10.1.1). Catalysed by molybdopterin molybdotransferase: moeA1 (AFAEC_0808), moeA2 (AFAEC_1289).

[Reaction sequence 26]
Step 1: Chorismate <=> 3-[(1-Carboxyvinyl)oxy]benzoate. Chorismate <=> 3-[(1-Carboxyvinyl)oxy]benzoate + H2O (R10666, EC 4.2.1.151). Catalysed by chorismate dehydratase: mqnA2 (AFAEC_0307).
Step 2: 3-[(1-Carboxyvinyl)oxy]benzoate <=> 6-Amino-6-deoxyfutalosine. S-Adenosyl-L-methionine + 3-[(1-Carboxyvinyl)oxy]benzoate + H2O <=> 6-Amino-6-deoxyfutalosine + L-Methionine + HCO3- (R10667, EC 2.5.1.120). Catalysed by aminodeoxyfutalosine synthase: AFAEC_1989.
Step 3: 6-Amino-6-deoxyfutalosine <=> Dehypoxanthine futalosine. 6-Amino-6-deoxyfutalosine + H2O <=> Dehypoxanthine futalosine + Adenine (R10668, EC 3.2.2.30). Catalysed by adenosylhomocysteine/aminodeoxyfutalosine nucleosidase: pfs (AFAEC_1660).
Step 4: Dehypoxanthine futalosine <=> Cyclic dehypoxanthine futalosine. Dehypoxanthine futalosine + S-Adenosyl-L-methionine <=> Cyclic dehypoxanthine futalosine + 5'-Deoxyadenosine + L-Methionine (R08588, EC 1.21.98.1). Catalysed by cyclic dehypoxanthinyl futalosine synthase: mqnC (AFAEC_1189).
Step 5: Cyclic dehypoxanthine futalosine <=> 1,4-Dihydroxy-6-naphthoate. Cyclic dehypoxanthine futalosine <=> 1,4-Dihydroxy-6-naphthoate + Glycerone (R08589, EC 4.1.99.29). Catalysed by 5,8-dihydroxy-2-naphthoate synthase: mqnD (AFAEC_0096).

[Reaction sequence 27]
Step 1: IMP <=> N6-(1,2-Dicarboxyethyl)-AMP. GTP + IMP + L-Aspartate <=> GDP + Orthophosphate + N6-(1,2-Dicarboxyethyl)-AMP (R01135, EC 6.3.4.4). Catalysed by adenylosuccinate synthase: purA (AFAEC_2126).
Step 2: N6-(1,2-Dicarboxyethyl)-AMP <=> AMP. N6-(1,2-Dicarboxyethyl)-AMP <=> Fumarate + AMP (R01083, EC 4.3.2.2). Catalysed by adenylosuccinate lyase: purB (AFAEC_2238).
Step 3: AMP <=> ADP. ATP + AMP <=> 2 ADP (R00127, EC 2.7.4.3). Catalysed by adenylate kinase: adk (AFAEC_1479), adkII (AFAEC_1480).
Step 4: ADP <=> ATP. ATP + NDP <=> ADP + Nucleoside triphosphate (R00331, EC 2.7.4.6). Catalysed by nucleoside-diphosphate kinase: ndk.

[Reaction sequence 28]
Step 1: D-Ribulose 5-phosphate <=> D-Arabinose 5-phosphate. D-Arabinose 5-phosphate <=> D-Ribulose 5-phosphate (R01530, EC 5.3.1.13). Catalysed by arabinose-5-phosphate isomerase: kpsF (AFAEC_2209).
Step 2: D-Arabinose 5-phosphate <=> 3-Deoxy-D-manno-octulosonate 8-phosphate. 3-Deoxy-D-manno-octulosonate 8-phosphate + Orthophosphate <=> Phosphoenolpyruvate + D-Arabinose 5-phosphate + H2O (R03254, EC 2.5.1.55). Catalysed by 2-dehydro-3-deoxyphosphooctonate aldolase (KDO 8-P synthase): kdsA (AFAEC_0435).
Step 3: 3-Deoxy-D-manno-octulosonate 8-phosphate <=> 3-Deoxy-D-manno-octulosonate. 3-Deoxy-D-manno-octulosonate 8-phosphate + H2O <=> 3-Deoxy-D-manno-octulosonate + Orthophosphate (R03350, EC 3.1.3.45). Catalysed by 3-deoxy-D-manno-octulosonate 8-phosphate phosphatase (KDO 8-P phosphatase): kdsC (AFAEC_1389).
Step 4: 3-Deoxy-D-manno-octulosonate <=> CMP-3-deoxy-D-manno-octulosonate. CTP + 3-Deoxy-D-manno-octulosonate <=> Diphosphate + CMP-3-deoxy-D-manno-octulosonate (R03351, EC 2.7.7.38). Catalysed by 3-deoxy-manno-octulosonate cytidylyltransferase (CMP-KDO synthetase): kdsB (AFAEC_1252).

[Reaction sequence 29]
Step 1: 3-Methyl-2-oxobutanoic acid + Acetyl-CoA <=> alpha-Isopropylmalate. alpha-Isopropylmalate + CoA <=> Acetyl-CoA + 3-Methyl-2-oxobutanoic acid + H2O (R01213, EC 2.3.3.13). Catalysed by 2-isopropylmalate synthase: leuA (AFAEC_0621), leuAII (AFAEC_0693).
Step 2: alpha-Isopropylmalate => (2R,3S)-3-Isopropylmalate. alpha-Isopropylmalate <=> 2-Isopropylmaleate + H2O (R03968, EC 4.2.1.33). Catalysed by 3-isopropylmalate/(R)-2-methylmalate dehydratase large subunit: leuC (AFAEC_2113); 3-isopropylmalate/(R)-2-methylmalate dehydratase small subunit: leuD (AFAEC_1012). Then: (2R,3S)-3-Isopropylmalate <=> 2-Isopropylmaleate + H2O (R04001, EC 4.2.1.33). Catalysed by 3-isopropylmalate/(R)-2-methylmalate dehydratase large subunit: leuC; 3-isopropylmalate/(R)-2-methylmalate dehydratase small subunit: leuD.
Step 3: (2R,3S)-3-Isopropylmalate <=> 4-Methyl-2-oxopentanoate. (2R,3S)-3-Isopropylmalate + NAD+ <=> (2S)-2-Isopropyl-3-oxosuccinate + NADH + H+ (R04426, EC 1.1.1.85). Catalysed by 3-isopropylmalate dehydrogenase: leuB (AFAEC_1013). Then: 4-Methyl-2-oxopentanoate + CO2 <=> (2S)-2-Isopropyl-3-oxosuccinate (R01652). Non-enzymatic.

[Reaction sequence 30 (genes listed for only part of it)]
Step 1: Acetyl-CoA <=> Malonyl-CoA. ATP + Acetyl-CoA + HCO3- <=> ADP + Orthophosphate + Malonyl-CoA (R00742, EC 6.4.1.2). Catalysed by acetyl-CoA carboxylase, biotin carboxylase subunit: accC (AFAEC_2219); acetyl-CoA carboxylase carboxyl transferase subunit alpha: accA (AFAEC_0252); acetyl-CoA carboxylase carboxyl transferase subunit beta: accD (AFAEC_0521); acetyl-CoA carboxylase biotin carboxyl carrier protein: accB (AFAEC_2220).
Step 2: Malonyl-CoA <=> Malonyl-[acyl-carrier protein]. Malonyl-CoA + Acyl-carrier protein <=> CoA + Malonyl-[acyl-carrier protein] (R01626, EC 2.3.1.39). Catalysed by [acyl-carrier-protein] S-malonyltransferase: fabD (AFAEC_1661).
Step 3: From the substrate of step 1: Acetyl-CoA <=> Acetyl-[acyl-carrier protein]. Reaction R01624. No gene is listed for this step.
Step 4: Acetyl-[acyl-carrier protein] + Malonyl-[acyl-carrier protein] <=> Acetoacetyl-[acp]. Reaction R04355 (fabF), as in step 1 of reaction sequence 1.
- Alternative to steps 3-4: Acetyl-CoA + Malonyl-[acyl-carrier protein] <=> Acetoacetyl-[acp]. Acetyl-CoA + Malonyl-[acyl-carrier protein] <=> Acetoacetyl-[acp] + CoA + CO2 (R10707, EC 2.3.1.180). Catalysed by 3-oxoacyl-[acyl-carrier-protein] synthase III: AFAEC_1309, fabH (AFAEC_1967).

[Reaction sequence 31]
Step 1: D-Glucose 1-phosphate <=> dTDP-glucose. dTTP + D-Glucose 1-phosphate <=> Diphosphate + dTDP-glucose (R02328, EC 2.7.7.24). Catalysed by glucose-1-phosphate thymidylyltransferase: AFAEC_0461, AFAEC_1316.
Step 2: dTDP-glucose <=> dTDP-4-oxo-6-deoxy-D-glucose. dTDP-glucose <=> dTDP-4-oxo-6-deoxy-D-glucose + H2O (R06513, EC 4.2.1.46). Catalysed by dTDP-glucose 4,6-dehydratase: AFAEC_0464, AFAEC_1315.
Step 3: dTDP-4-oxo-6-deoxy-D-glucose <=> dTDP-4-dehydro-beta-L-rhamnose (R06514, EC 5.1.3.13). Catalysed by dTDP-4-dehydrorhamnose 3,5-epimerase: AFAEC_0462.
Step 4: dTDP-4-dehydro-beta-L-rhamnose <=> dTDP-L-rhamnose. dTDP-L-rhamnose + NADP+ <=> dTDP-4-dehydro-beta-L-rhamnose + NADPH + H+ (R02777, EC 1.1.1.133). Catalysed by dTDP-4-dehydrorhamnose reductase: AFAEC_0463.

[Reaction sequence 32]
Step 1: 5-(2-Hydroxyethyl)-4-methylthiazole <=> 4-Methyl-5-(2-phosphooxyethyl)thiazole. ATP + 5-(2-Hydroxyethyl)-4-methylthiazole <=> ADP + 4-Methyl-5-(2-phosphooxyethyl)thiazole (R04448, EC 2.7.1.50). Catalysed by hydroxyethylthiazole kinase: thiM (AFAEC_2142).
Step 2: New starting compound: 4-Amino-5-hydroxymethyl-2-methylpyrimidine <=> 4-Amino-2-methyl-5-(phosphooxymethyl)pyrimidine. ATP + 4-Amino-5-hydroxymethyl-2-methylpyrimidine <=> ADP + 4-Amino-2-methyl-5-(phosphooxymethyl)pyrimidine (R03471, EC 2.7.1.49). Catalysed by hydroxymethylpyrimidine/phosphomethylpyrimidine kinase: thiD (AFAEC_2141).

Name of this pathway: Metabolic pathways - Aliarcobacter faecis
KEGG pathway afc01100
